A KEGG organism pathway
Organism: Aeribacillus pallidus (Prokaryotes > Bacteria > Bacilli > Aeribacillus)
Genes are placed on KEGG's reference pathway by orthology. The organism may not use every step.
Only part of this genome's gene assignments is listed here. (part 3 of 7)

Reaction sequence 30:
(4) 5-Carboxy-2-oxohept-3-enedioate <=> 2-Hydroxyhepta-2,4-dienedioate. 5-Carboxy-2-oxohept-3-enedioate <=> 2-Hydroxyhepta-2,4-dienedioate + CO2 (R04380, EC 4.1.1.68). Catalysed by 5-oxopent-3-ene-1,2,5-tricarboxylate decarboxylase / 2-hydroxyhepta-2,4-diene-1,7-dioate isomerase: AP3564_00600, AP3564_00605.
(5) 2-Hydroxyhepta-2,4-dienedioate <=> 2-Oxohept-3-enedioate. 2-Oxohept-3-enedioate <=> 2-Hydroxyhepta-2,4-dienedioate (R04134, EC 5.3.3.-). Catalysed by 5-oxopent-3-ene-1,2,5-tricarboxylate decarboxylase / 2-hydroxyhepta-2,4-diene-1,7-dioate isomerase: AP3564_00600, AP3564_00605.

Reaction sequence 31:
(1) GTP <=> (8S)-3',8-Cyclo-7,8-dihydroguanosine 5'-triphosphate. GTP + S-Adenosyl-L-methionine + Reduced acceptor <=> (8S)-3',8-Cyclo-7,8-dihydroguanosine 5'-triphosphate + 5'-Deoxyadenosine + L-Methionine + Acceptor (R09394, EC 4.1.99.22). Catalysed by GTP 3',8-cyclase: AP3564_07360, AP3564_10380.
(2) (8S)-3',8-Cyclo-7,8-dihydroguanosine 5'-triphosphate <=> Precursor Z. (8S)-3',8-Cyclo-7,8-dihydroguanosine 5'-triphosphate + H2O <=> Precursor Z + Diphosphate (R11372, EC 4.6.1.17). Catalysed by cyclic pyranopterin monophosphate synthase: AP3564_14590.
(3) Precursor Z <=> Molybdopterin. Precursor Z + 2 Thiocarboxy-[sulfur-carrier protein] <=> Molybdopterin + 2 Sulfur-carrier protein (R09395, EC 2.8.1.12). Catalysed by molybdopterin synthase catalytic subunit: AP3564_14605.
(4) Molybdopterin <=> Adenylated molybdopterin. ATP + Molybdopterin <=> Diphosphate + Adenylated molybdopterin (R09726, EC 2.7.7.75). Catalysed by molybdopterin adenylyltransferase: AP3564_14625.
(5) Adenylated molybdopterin <=> Molybdoenzyme molybdenum cofactor. Adenylated molybdopterin + Molybdate <=> Molybdoenzyme molybdenum cofactor + AMP + H2O (R09735, EC 2.10.1.1). Catalysed by molybdopterin molybdotransferase: AP3564_07365, AP3564_14615.

Reaction sequence 32:
(1) IMP <=> N6-(1,2-Dicarboxyethyl)-AMP. GTP + IMP + L-Aspartate <=> GDP + Orthophosphate + N6-(1,2-Dicarboxyethyl)-AMP (R01135, EC 6.3.4.4). Catalysed by adenylosuccinate synthase: AP3564_04750.
(2) N6-(1,2-Dicarboxyethyl)-AMP <=> AMP. N6-(1,2-Dicarboxyethyl)-AMP <=> Fumarate + AMP (R01083, EC 4.3.2.2). Catalysed by adenylosuccinate lyase: AP3564_00735.
(3) AMP <=> ADP. ATP + AMP <=> 2 ADP (R00127, EC 2.7.4.3). Catalysed by adenylate kinase: AP3564_05830.
(4) ADP <=> ATP. ATP + NDP <=> ADP + Nucleoside triphosphate (R00331, EC 2.7.4.6). Catalysed by nucleoside-diphosphate kinase: AP3564_17190.

Reaction sequence 33:
(1) L-Arginine <=> Agmatine. L-Arginine <=> Agmatine + CO2 (R00566, EC 4.1.1.19). Catalysed by arginine decarboxylase: AP3564_12670.
(2) Agmatine <=> Putrescine. Agmatine + H2O <=> Putrescine + Urea (R01157, EC 3.5.3.11). Catalysed by agmatinase: AP3564_04085.
(3) New starting compound: S-Adenosyl-L-methionine <=> S-Adenosylmethioninamine. Reaction R00178 (AP3564_19310), as in step 2 of reaction sequence 5.
(4) S-Adenosylmethioninamine + Putrescine <=> Spermidine. Reaction R01920 (AP3564_04090, AP3564_04180), as in step 3 of reaction sequence 5.

Reaction sequence 34:
(1) D-Ribulose 5-phosphate + Formaldehyde <=> D-arabino-Hex-3-ulose 6-phosphate (R05338, EC 4.1.2.43). Catalysed by 3-hexulose-6-phosphate synthase: AP3564_06145.
(2) D-arabino-Hex-3-ulose 6-phosphate <=> D-Fructose 6-phosphate (R05339, EC 5.3.1.27). Catalysed by 6-phospho-3-hexuloisomerase: AP3564_06150.
(3) D-Fructose 6-phosphate <=> D-Fructose 1,6-bisphosphate. Reaction R00756 (AP3564_11800, AP3564_19385), as in step 3 of reaction sequence 6.
(4) D-Fructose 1,6-bisphosphate <=> D-Glyceraldehyde 3-phosphate. Reaction R01068 (AP3564_04040, AP3564_07165), as in step 4 of reaction sequence 6.

Reaction sequence 35:
(1) Sulfate <=> Adenylyl sulfate. ATP + Sulfate <=> Diphosphate + Adenylyl sulfate (R00529, EC 2.7.7.4). Catalysed by sulfate adenylyltransferase: AP3564_16510.
(2) Adenylyl sulfate <=> 3'-Phosphoadenylyl sulfate. ATP + Adenylyl sulfate <=> ADP + 3'-Phosphoadenylyl sulfate (R00509, EC 2.7.1.25). Catalysed by adenylylsulfate kinase: AP3564_16505.
(3) 3'-Phosphoadenylyl sulfate <=> Sulfite. Thioredoxin + 3'-Phosphoadenylyl sulfate <=> Thioredoxin disulfide + Sulfite + Adenosine 3',5'-bisphosphate (R02021, EC 1.8.4.8). Catalysed by phosphoadenosine phosphosulfate reductase: AP3564_16515.
(4) Sulfite <=> Hydrogen sulfide. Hydrogen sulfide + 6 Oxidized ferredoxin + 3 H2O <=> Sulfite + 6 Reduced ferredoxin + 6 H+ (R00859, EC 1.8.7.1). Catalysed by sulfite reductase (ferredoxin): AP3564_02105.

Reaction sequence 36:
(1) Glycine + Lipoylprotein <=> [Protein]-S8-aminomethyldihydrolipoyllysine + CO2 (R03425, EC 1.4.4.2). Catalysed by glycine cleavage system P protein (glycine dehydrogenase) subunit 1: AP3564_18025; glycine cleavage system P protein (glycine dehydrogenase) subunit 2: AP3564_18020.
(2) [Protein]-S8-aminomethyldihydrolipoyllysine + Tetrahydrofolate <=> Dihydrolipoylprotein + 5,10-Methylenetetrahydrofolate + Ammonia (R04125, EC 2.1.2.10). Catalysed by glycine cleavage system T protein (aminomethyltransferase): AP3564_18030.
(3) Dihydrolipoylprotein <=> Lipoylprotein. Dihydrolipoylprotein + NAD+ <=> Lipoylprotein + NADH + H+ (R03815, EC 1.8.1.4). Catalysed by dihydrolipoyl dehydrogenase: AP3564_07500, AP3564_12595, AP3564_17790.
(4) From the substrate of step 2: Glycine + Tetrahydrofolate <=> Ammonia + 5,10-Methylenetetrahydrofolate. Glycine + Tetrahydrofolate + NAD+ <=> 5,10-Methylenetetrahydrofolate + Ammonia + CO2 + NADH + H+ (R01221, EC 1.4.1.27). Catalysed by glycine cleavage system P protein (glycine dehydrogenase) subunit 1: AP3564_18025; glycine cleavage system P protein (glycine dehydrogenase) subunit 2: AP3564_18020; dihydrolipoyl dehydrogenase: AP3564_07500, AP3564_12595, AP3564_17790; glycine cleavage system T protein (aminomethyltransferase): AP3564_18030.

Reaction sequence 37:
(1) 3-Methyl-2-oxobutanoic acid + Acetyl-CoA <=> alpha-Isopropylmalate. alpha-Isopropylmalate + CoA <=> Acetyl-CoA + 3-Methyl-2-oxobutanoic acid + H2O (R01213, EC 2.3.3.13). Catalysed by 2-isopropylmalate synthase: AP3564_19065.
(2) alpha-Isopropylmalate => (2R,3S)-3-Isopropylmalate. alpha-Isopropylmalate <=> 2-Isopropylmaleate + H2O (R03968, EC 4.2.1.33). Catalysed by 3-isopropylmalate/(R)-2-methylmalate dehydratase large subunit: AP3564_19055; 3-isopropylmalate/(R)-2-methylmalate dehydratase small subunit: AP3564_19050. Then: (2R,3S)-3-Isopropylmalate <=> 2-Isopropylmaleate + H2O (R04001, EC 4.2.1.33). Catalysed by 3-isopropylmalate/(R)-2-methylmalate dehydratase large subunit: AP3564_19055; 3-isopropylmalate/(R)-2-methylmalate dehydratase small subunit: AP3564_19050.
(3) (2R,3S)-3-Isopropylmalate <=> 4-Methyl-2-oxopentanoate. (2R,3S)-3-Isopropylmalate + NAD+ <=> (2S)-2-Isopropyl-3-oxosuccinate + NADH + H+ (R04426, EC 1.1.1.85). Catalysed by 3-isopropylmalate dehydrogenase: AP3564_19060. Then: 4-Methyl-2-oxopentanoate + CO2 <=> (2S)-2-Isopropyl-3-oxosuccinate (R01652). Non-enzymatic.

Reaction sequence 38 (genes listed for only part of it):
(1) Acetyl-CoA <=> Malonyl-CoA. ATP + Acetyl-CoA + HCO3- <=> ADP + Orthophosphate + Malonyl-CoA (R00742, EC 6.4.1.2). Catalysed by acetyl-CoA carboxylase, biotin carboxylase subunit: AP3564_14255, AP3564_15630, AP3564_17865; acetyl-CoA carboxylase carboxyl transferase subunit alpha: AP3564_19390; acetyl-CoA carboxylase carboxyl transferase subunit beta: AP3564_19395; acetyl-CoA carboxylase biotin carboxyl carrier protein: AP3564_14260, AP3564_15635, AP3564_17870.
(2) Malonyl-CoA <=> Malonyl-[acyl-carrier protein]. Malonyl-CoA + Acyl-carrier protein <=> CoA + Malonyl-[acyl-carrier protein] (R01626, EC 2.3.1.39). Catalysed by [acyl-carrier-protein] S-malonyltransferase: AP3564_16370.
(3) From the substrate of step 1: Acetyl-CoA <=> Acetyl-[acyl-carrier protein]. Reaction R01624.
(4) Acetyl-[acyl-carrier protein] + Malonyl-[acyl-carrier protein] <=> Acetoacetyl-[acp]. Reaction R04355 (AP3564_10105), as in step 1 of reaction sequence 1.
- Alternative to steps 3-4: Acetyl-CoA + Malonyl-[acyl-carrier protein] <=> Acetoacetyl-[acp]. Acetyl-CoA + Malonyl-[acyl-carrier protein] <=> Acetoacetyl-[acp] + CoA + CO2 (R10707, EC 2.3.1.180). Catalysed by 3-oxoacyl-[acyl-carrier-protein] synthase III: AP3564_00305, AP3564_10100.

Reaction sequence 39:
(1) D-Glucose 1-phosphate <=> dTDP-glucose. dTTP + D-Glucose 1-phosphate <=> Diphosphate + dTDP-glucose (R02328, EC 2.7.7.24). Catalysed by glucose-1-phosphate thymidylyltransferase: AP3564_03665.
(2) dTDP-glucose <=> dTDP-4-oxo-6-deoxy-D-glucose. dTDP-glucose <=> dTDP-4-oxo-6-deoxy-D-glucose + H2O (R06513, EC 4.2.1.46). Catalysed by dTDP-glucose 4,6-dehydratase: AP3564_03655.
(3) dTDP-4-oxo-6-deoxy-D-glucose <=> dTDP-4-dehydro-beta-L-rhamnose (R06514, EC 5.1.3.13). Catalysed by dTDP-4-dehydrorhamnose 3,5-epimerase: AP3564_03660.
(4) dTDP-4-dehydro-beta-L-rhamnose <=> dTDP-L-rhamnose. dTDP-L-rhamnose + NADP+ <=> dTDP-4-dehydro-beta-L-rhamnose + NADPH + H+ (R02777, EC 1.1.1.133). Catalysed by dTDP-4-dehydrorhamnose reductase: AP3564_03650.

Reaction sequence 40:
(1) 5-(2-Hydroxyethyl)-4-methylthiazole <=> 4-Methyl-5-(2-phosphooxyethyl)thiazole. ATP + 5-(2-Hydroxyethyl)-4-methylthiazole <=> ADP + 4-Methyl-5-(2-phosphooxyethyl)thiazole (R04448, EC 2.7.1.50). Catalysed by hydroxyethylthiazole kinase: AP3564_04280.
(2) New starting compound: 4-Amino-5-hydroxymethyl-2-methylpyrimidine <=> 4-Amino-2-methyl-5-(phosphooxymethyl)pyrimidine. ATP + 4-Amino-5-hydroxymethyl-2-methylpyrimidine <=> ADP + 4-Amino-2-methyl-5-(phosphooxymethyl)pyrimidine (R03471, EC 2.7.1.49). Catalysed by hydroxymethylpyrimidine/phosphomethylpyrimidine kinase: AP3564_10235.
(3) 4-Amino-2-methyl-5-(phosphooxymethyl)pyrimidine <=> 4-Amino-5-hydroxymethyl-2-methylpyrimidine diphosphate. ATP + 4-Amino-2-methyl-5-(phosphooxymethyl)pyrimidine <=> ADP + 4-Amino-5-hydroxymethyl-2-methylpyrimidine diphosphate (R04509, EC 2.7.4.7). Catalysed by hydroxymethylpyrimidine/phosphomethylpyrimidine kinase: AP3564_10235.
(4) 4-Amino-5-hydroxymethyl-2-methylpyrimidine diphosphate + 4-Methyl-5-(2-phosphooxyethyl)thiazole <=> Thiamin monophosphate. 4-Amino-5-hydroxymethyl-2-methylpyrimidine diphosphate + 4-Methyl-5-(2-phosphooxyethyl)thiazole <=> Diphosphate + Thiamin monophosphate (R03223, EC 2.5.1.3). Catalysed by thiamine-phosphate pyrophosphorylase: AP3564_04275.

Reaction sequence 41:
(1) 3-Phospho-D-glycerate <=> 3-Phosphonooxypyruvate. 3-Phospho-D-glycerate + NAD+ <=> 3-Phosphonooxypyruvate + NADH + H+ (R01513, EC 1.1.1.95). Catalysed by D-3-phosphoglycerate dehydrogenase / 2-oxoglutarate reductase: AP3564_17370.
(2) 3-Phosphonooxypyruvate <=> O-Phospho-L-serine. O-Phospho-L-serine + 2-Oxoglutarate <=> 3-Phosphonooxypyruvate + L-Glutamate (R04173, EC 2.6.1.52). Catalysed by phosphoserine aminotransferase: AP3564_03135.
(3) O-Phospho-L-serine <=> L-Serine. O-Phospho-L-serine + H2O <=> L-Serine + Orthophosphate (R00582, EC 3.1.3.3). Catalysed by phosphoserine phosphatase: AP3564_06745.

Reaction sequence 42:
(1) L-Glutamate <=> L-Glutamyl 5-phosphate. ATP + L-Glutamate <=> ADP + L-Glutamyl 5-phosphate (R00239, EC 2.7.2.11). Catalysed by glutamate 5-kinase: AP3564_02295.
(2) L-Glutamyl 5-phosphate <=> L-Glutamate 5-semialdehyde. L-Glutamate 5-semialdehyde + Orthophosphate + NADP+ <=> L-Glutamyl 5-phosphate + NADPH + H+ (R03313, EC 1.2.1.41). Catalysed by glutamate-5-semialdehyde dehydrogenase: AP3564_02300.
(3) L-Glutamate 5-semialdehyde <=> (S)-1-Pyrroline-5-carboxylate. L-Glutamate 5-semialdehyde <=> (S)-1-Pyrroline-5-carboxylate + H2O (R03314). Non-enzymatic.
(4) (S)-1-Pyrroline-5-carboxylate <=> L-Proline. L-Proline + NADP+ <=> (S)-1-Pyrroline-5-carboxylate + NADPH + H+ (R01251, EC 1.5.1.2). Catalysed by pyrroline-5-carboxylate reductase: AP3564_17655.

Reaction sequence 43:
(1) alpha-D-Glucose <=> alpha-D-Glucose 6-phosphate. Reaction R01786 (AP3564_18125), as in step 1 of reaction sequence 6.
(2) alpha-D-Glucose 6-phosphate <=> D-Glucose 1-phosphate. D-Glucose 1-phosphate <=> alpha-D-Glucose 6-phosphate (R00959, EC 5.4.2.2). Catalysed by phosphoglucomutase: AP3564_02855.
(3) D-Glucose 1-phosphate <=> UDP-glucose. UTP + D-Glucose 1-phosphate <=> Diphosphate + UDP-glucose (R00289, EC 2.7.7.9). Catalysed by UTP--glucose-1-phosphate uridylyltransferase: AP3564_03740, AP3564_07625.

Reaction sequence 44:
(1) Pyruvate + Thiamin diphosphate => 2-(alpha-Hydroxyethyl)thiamine diphosphate. Pyruvate + Thiamin diphosphate <=> 2-(alpha-Hydroxyethyl)thiamine diphosphate + CO2 (R00014, EC 1.2.4.1, 2.2.1.6). Catalysed by pyruvate dehydrogenase E1 component subunit alpha: AP3564_12580; pyruvate dehydrogenase E1 component subunit beta: AP3564_12585; acetolactate synthase I/II/III large subunit: AP3564_02275, AP3564_19080; acetolactate synthase I/III small subunit: AP3564_19075.
(2) 2-(alpha-Hydroxyethyl)thiamine diphosphate + Enzyme N6-(lipoyl)lysine <=> [Dihydrolipoyllysine-residue acetyltransferase] S-acetyldihydrolipoyllysine + Thiamin diphosphate (R03270, EC 1.2.4.1). Catalysed by pyruvate dehydrogenase E1 component subunit alpha: AP3564_12580; pyruvate dehydrogenase E1 component subunit beta: AP3564_12585.
(3) [Dihydrolipoyllysine-residue acetyltransferase] S-acetyldihydrolipoyllysine => Acetyl-CoA + Enzyme N6-(dihydrolipoyl)lysine. Acetyl-CoA + Enzyme N6-(dihydrolipoyl)lysine <=> CoA + [Dihydrolipoyllysine-residue acetyltransferase] S-acetyldihydrolipoyllysine (R02569, EC 2.3.1.12). Catalysed by pyruvate dehydrogenase E2 component (dihydrolipoyllysine-residue acetyltransferase): AP3564_02675, AP3564_04375, AP3564_07495, AP3564_12590.
- Alternative to steps 1-3: Pyruvate <=> Acetyl-CoA. Pyruvate + CoA + NAD+ <=> Acetyl-CoA + CO2 + NADH + H+ (R00209, EC 1.2.1.104). Catalysed by pyruvate dehydrogenase E1 component subunit alpha: AP3564_12580; pyruvate dehydrogenase E1 component subunit beta: AP3564_12585; dihydrolipoyl dehydrogenase: AP3564_07500, AP3564_12595, AP3564_17790; pyruvate dehydrogenase E2 component (dihydrolipoyllysine-residue acetyltransferase): AP3564_02675, AP3564_04375, AP3564_07495, AP3564_12590. Alternatively: 2 Reduced ferredoxin + Acetyl-CoA + CO2 + 2 H+ <=> 2 Oxidized ferredoxin + Pyruvate + CoA (R01196, EC 1.2.7.11). Catalysed by 2-oxoglutarate/2-oxoacid ferredoxin oxidoreductase subunit alpha: AP3564_15830; 2-oxoglutarate/2-oxoacid ferredoxin oxidoreductase subunit beta: AP3564_15825.
(4) Enzyme N6-(dihydrolipoyl)lysine <=> Enzyme N6-(lipoyl)lysine. Reaction R07618 (AP3564_07500, AP3564_12595, AP3564_17790), as in step 3 of reaction sequence 15.

Reaction sequence 45:
(1) Carbamoyl phosphate + L-Ornithine <=> L-Citrulline. Carbamoyl phosphate + L-Ornithine <=> Orthophosphate + L-Citrulline (R01398, EC 2.1.3.3). Catalysed by ornithine carbamoyltransferase: AP3564_10060.
(2) L-Citrulline + L-Aspartate <=> N-(L-Arginino)succinate. ATP + L-Citrulline + L-Aspartate <=> AMP + Diphosphate + N-(L-Arginino)succinate (R01954, EC 6.3.4.5). Catalysed by argininosuccinate synthase: AP3564_19450.
(3) N-(L-Arginino)succinate <=> L-Arginine + Fumarate. N-(L-Arginino)succinate <=> Fumarate + L-Arginine (R01086, EC 4.3.2.1). Catalysed by argininosuccinate lyase: AP3564_19445.

Reaction sequence 46:
(1) Octanoyl-[acp] <=> [Glycine cleavage system H]-N6-octanoyl-L-lysine. Octanoyl-[acp] + Glycine cleavage system H <=> [Glycine cleavage system H]-N6-octanoyl-L-lysine + Acyl-carrier protein (R12428, EC 2.3.1.181). Catalysed by lipoyl(octanoyl) transferase: AP3564_18010.
(2) [Glycine cleavage system H]-N6-octanoyl-L-lysine <=> Dihydrolipoylprotein. [Glycine cleavage system H]-N6-octanoyl-L-lysine + [Fe-S] cluster scaffold protein carrying a [4Fe-4S]2+ cluster + 2 S-Adenosyl-L-methionine + 2 Reduced [2Fe-2S] ferredoxin + 8 H+ <=> Dihydrolipoylprotein + [Fe-S] cluster scaffold protein + 2 Hydrogen sulfide + 4 Fe2+ + 2 L-Methionine + 2 5'-Deoxyadenosine + 2 Oxidized [2Fe-2S] ferredoxin (R12424, EC 2.8.1.8). Catalysed by lipoyl synthase: AP3564_09010.
(3) Dihydrolipoylprotein <=> Enzyme N6-(dihydrolipoyl)lysine. Dihydrolipoylprotein + Lipoyl-carrier protein E2 <=> Glycine cleavage system H + Enzyme N6-(dihydrolipoyl)lysine (R12432, EC 2.3.1.204). Catalysed by lipoyl-[GcvH]:protein N-lipoyltransferase: AP3564_04100.

Reaction sequence 47:
(1) L-Serine <=> O-Acetyl-L-serine. L-Serine + Acetyl-CoA <=> O-Acetyl-L-serine + CoA (R00586, EC 2.3.1.30). Catalysed by serine O-acetyltransferase: AP3564_05620.
(2) O-Acetyl-L-serine + Hydrogen sulfide <=> L-Cysteine. O-Acetyl-L-serine + Hydrogen sulfide <=> L-Cysteine + Acetate (R00897, EC 2.5.1.47). Catalysed by cysteine synthase: AP3564_05300, AP3564_09700.

Reaction sequence 48:
(1) Acetyl-CoA <=> Acetyl phosphate. Acetyl-CoA + Orthophosphate <=> CoA + Acetyl phosphate (R00230, EC 2.3.1.8). Catalysed by phosphate acetyltransferase: AP3564_04140.
(2) Acetyl phosphate <=> Acetate. ATP + Acetate <=> ADP + Acetyl phosphate (R00315, EC 2.7.2.1). Catalysed by acetate kinase: AP3564_19470.

Reaction sequence 49:
(1) UDP-N-acetyl-alpha-D-glucosamine <=> UDP-N-acetyl-D-mannosamine (R00420, EC 5.1.3.14). Catalysed by UDP-N-acetylglucosamine 2-epimerase (non-hydrolysing): AP3564_07555, AP3564_07745.
(2) UDP-N-acetyl-D-mannosamine <=> UDP-N-acetyl-D-mannosaminouronate. UDP-N-acetyl-D-mannosamine + 2 NAD+ + H2O <=> UDP-N-acetyl-D-mannosaminouronate + 2 NADH + 2 H+ (R03317, EC 1.1.1.336). Catalysed by UDP-N-acetyl-D-mannosaminuronic acid dehydrogenase: AP3564_03730, AP3564_07560.

Reaction sequence 50 (genes listed for only part of it):
(1) GTP <=> Formamidopyrimidine nucleoside triphosphate. GTP + H2O <=> Formamidopyrimidine nucleoside triphosphate (R00428, EC 3.5.4.16). Catalysed by GTP cyclohydrolase IA: AP3564_17215.
(2) Formamidopyrimidine nucleoside triphosphate <=> 2,5-Diaminopyrimidine nucleoside triphosphate. Formamidopyrimidine nucleoside triphosphate + H2O <=> 2,5-Diaminopyrimidine nucleoside triphosphate + Formate (R05046, EC 3.5.4.16). Catalysed by GTP cyclohydrolase IA: AP3564_17215.
(3) 2,5-Diaminopyrimidine nucleoside triphosphate <=> 2,5-Diamino-6-(5'-triphosphoryl-3',4'-trihydroxy-2'-oxopentyl)-amino-4-oxopyrimidine (R05048, EC 3.5.4.16). Catalysed by GTP cyclohydrolase IA: AP3564_17215.
(4) 2,5-Diamino-6-(5'-triphosphoryl-3',4'-trihydroxy-2'-oxopentyl)-amino-4-oxopyrimidine <=> 7,8-Dihydroneopterin 3'-triphosphate. 7,8-Dihydroneopterin 3'-triphosphate + H2O <=> 2,5-Diamino-6-(5'-triphosphoryl-3',4'-trihydroxy-2'-oxopentyl)-amino-4-oxopyrimidine (R04639, EC 3.5.4.16). Catalysed by GTP cyclohydrolase IA: AP3564_17215.
(5) 7,8-Dihydroneopterin 3'-triphosphate <=> Dihydroneopterin phosphate. Reaction R04638.
(6) Dihydroneopterin phosphate <=> 7,8-Dihydroneopterin. Reaction R04621.
(7) 7,8-Dihydroneopterin <=> 6-(Hydroxymethyl)-7,8-dihydropterin. 7,8-Dihydroneopterin <=> Glycolaldehyde + 6-(Hydroxymethyl)-7,8-dihydropterin (R03504, EC 4.1.2.25). Catalysed by 7,8-dihydroneopterin aldolase/epimerase/oxygenase: AP3564_05325.
(8) 6-(Hydroxymethyl)-7,8-dihydropterin <=> 6-Hydroxymethyl-7,8-dihydropterin diphosphate. ATP + 6-(Hydroxymethyl)-7,8-dihydropterin <=> AMP + 6-Hydroxymethyl-7,8-dihydropterin diphosphate (R03503, EC 2.7.6.3). Catalysed by 2-amino-4-hydroxy-6-hydroxymethyldihydropteridine diphosphokinase: AP3564_05330.
(9) From the product of step 7: 6-(Hydroxymethyl)-7,8-dihydropterin <=> Dihydropteroate. 6-(Hydroxymethyl)-7,8-dihydropterin + 4-Aminobenzoate <=> Dihydropteroate + H2O (R03066, EC 2.5.1.15). Catalysed by dihydropteroate synthase: AP3564_05320.
(10) From the product of step 8: 6-Hydroxymethyl-7,8-dihydropterin diphosphate <=> Dihydropteroate. 6-Hydroxymethyl-7,8-dihydropterin diphosphate + 4-Aminobenzoate <=> Diphosphate + Dihydropteroate (R03067, EC 2.5.1.15). Catalysed by dihydropteroate synthase: AP3564_05320.
(11) Dihydropteroate <=> Dihydrofolate. ATP + Dihydropteroate + L-Glutamate <=> ADP + Orthophosphate + Dihydrofolate (R02237, EC 6.3.2.12, 6.3.2.17). Catalysed by dihydrofolate synthase / folylpolyglutamate synthase: AP3564_18955.
(12) Dihydrofolate <=> Tetrahydrofolate. Tetrahydrofolate + NAD+ <=> Dihydrofolate + NADH + H+ (R00936, EC 1.5.1.3). Catalysed by dihydrofolate reductase: AP3564_12830. Alternatively: Tetrahydrofolate + NADP+ <=> Dihydrofolate + NADPH + H+ (R00939, EC 1.5.1.3). Catalysed by dihydrofolate reductase: AP3564_12830.

Reaction sequence 51:
(1) L-Glutamate <=> L-Glutamyl-tRNA(Glu). tRNA(Glu) + L-Glutamate + ATP <=> L-Glutamyl-tRNA(Glu) + Diphosphate + AMP (R05578, EC 6.1.1.24). Catalysed by nondiscriminating glutamyl-tRNA synthetase: AP3564_05615.
(2) L-Glutamyl-tRNA(Glu) <=> (S)-4-Amino-5-oxopentanoate. Reaction R04109 (AP3564_19005), as in step 1 of reaction sequence 13.
(3) (S)-4-Amino-5-oxopentanoate <=> 5-Aminolevulinate. Reaction R02272 (AP3564_02385, AP3564_18980), as in step 2 of reaction sequence 13.
(4) 5-Aminolevulinate <=> Porphobilinogen. Reaction R00036 (AP3564_18985), as in step 3 of reaction sequence 13.
(5) Porphobilinogen <=> Hydroxymethylbilane. Reaction R00084 (AP3564_18995), as in step 4 of reaction sequence 13.
(6) Hydroxymethylbilane <=> Uroporphyrinogen III. Reaction R03165 (AP3564_01390, AP3564_18990), as in step 5 of reaction sequence 13.
(7) Uroporphyrinogen III <=> Coproporphyrinogen III. Reaction R03197 (AP3564_03165), as in step 6 of reaction sequence 13.
(8) Coproporphyrinogen III <=> Protoporphyrinogen IX. Coproporphyrinogen III + 2 S-Adenosyl-L-methionine <=> Protoporphyrinogen IX + 2 CO2 + 2 L-Methionine + 2 5'-Deoxyadenosine (R06895, EC 1.3.98.3). Catalysed by oxygen-independent coproporphyrinogen III oxidase: AP3564_03060, AP3564_18480.
(9) Protoporphyrinogen IX <=> Protoporphyrin. Protoporphyrinogen IX + 3 Oxygen <=> Protoporphyrin + 3 Hydrogen peroxide (R03222, EC 1.3.3.4). Catalysed by protoporphyrinogen/coproporphyrinogen III oxidase: AP3564_03175.
(10) Protoporphyrin <=> Heme. Protoporphyrin + Fe2+ <=> Heme + 2 H+ (R00310, EC 4.98.1.1). Catalysed by protoporphyrin/coproporphyrin ferrochelatase: AP3564_03170.

Reaction sequence 52 (genes listed for only part of it):
(1) L-Aspartate <=> 4-Phospho-L-aspartate. Reaction R00480 (AP3564_11520, AP3564_15930), as in step 1 of reaction sequence 9.
(2) 4-Phospho-L-aspartate <=> L-Aspartate 4-semialdehyde. Reaction R02291 (AP3564_15935), as in step 2 of reaction sequence 9.
(3) L-Aspartate 4-semialdehyde <=> (2S,4S)-4-Hydroxy-2,3,4,5-tetrahydrodipicolinate. Reaction R10147 (AP3564_00595, AP3564_08710, AP3564_15925), as in step 3 of reaction sequence 9.
(4) (2S,4S)-4-Hydroxy-2,3,4,5-tetrahydrodipicolinate <=> 2,3,4,5-Tetrahydrodipicolinate. Reaction R04198 (AP3564_17040), as in step 4 of reaction sequence 9. Alternatively: Reaction R04199 (AP3564_17040), as in step 4 of reaction sequence 9.
(5) 2,3,4,5-Tetrahydrodipicolinate <=> N-Succinyl-2-L-amino-6-oxoheptanedioate. Reaction R04365.
(6) N-Succinyl-2-L-amino-6-oxoheptanedioate <=> N-Succinyl-LL-2,6-diaminoheptanedioate. N-Succinyl-LL-2,6-diaminoheptanedioate + 2-Oxoglutarate <=> N-Succinyl-2-L-amino-6-oxoheptanedioate + L-Glutamate (R04475, EC 2.6.1.17). Catalysed by acetylornithine/N-succinyldiaminopimelate aminotransferase: AP3564_10045.
(7) N-Succinyl-LL-2,6-diaminoheptanedioate <=> LL-2,6-Diaminoheptanedioate. N-Succinyl-LL-2,6-diaminoheptanedioate + H2O <=> Succinate + LL-2,6-Diaminoheptanedioate (R02734, EC 3.5.1.18). Catalysed by succinyl-diaminopimelate desuccinylase: AP3564_09685.
(8) LL-2,6-Diaminoheptanedioate <=> meso-2,6-Diaminoheptanedioate. Reaction R02735 (AP3564_09095), as in step 8 of reaction sequence 9.
(9) meso-2,6-Diaminoheptanedioate <=> L-Lysine. Reaction R00451 (AP3564_17490), as in step 9 of reaction sequence 9.

Reaction sequence 53 (genes listed for only part of it):
(1) Cob(II)yrinate a,c diamide <=> Adenosyl cobyrinate a,c diamide. 2 ATP + 2 Cob(II)yrinate a,c diamide + [Reduced NADPH---hemoprotein reductase] <=> 2 Triphosphate + 2 Adenosyl cobyrinate a,c diamide + [Oxidized NADPH---hemoprotein reductase] (R12184, EC 2.5.1.17). Catalysed by cob(I)alamin adenosyltransferase: AP3564_17385.
(2) Adenosyl cobyrinate a,c diamide <=> Adenosyl cobyrinate hexaamide. Adenosyl cobyrinate a,c diamide + 4 L-Glutamine + 4 ATP + 4 H2O <=> Adenosyl cobyrinate hexaamide + 4 L-Glutamate + 4 Orthophosphate + 4 ADP (R05225, EC 6.3.5.10). Catalysed by adenosylcobyric acid synthase: AP3564_12355.
(3) Adenosyl cobyrinate hexaamide <=> Adenosyl cobinamide. ATP + Adenosyl cobyrinate hexaamide + (R)-1-Aminopropan-2-ol <=> ADP + Orthophosphate + Adenosyl cobinamide (R07302, EC 6.3.1.10). Catalysed by adenosylcobinamide-phosphate synthase: AP3564_11450.
(4) Adenosyl cobinamide <=> Adenosyl cobinamide phosphate. Adenosyl cobinamide + ATP <=> Adenosyl cobinamide phosphate + ADP (R05221, EC 2.7.1.156). Catalysed by adenosylcobinamide kinase / adenosylcobinamide-phosphate guanylyltransferase: AP3564_11460. Alternatively: Adenosyl cobinamide + GTP <=> Adenosyl cobinamide phosphate + GDP (R06558, EC 2.7.1.156). Catalysed by adenosylcobinamide kinase / adenosylcobinamide-phosphate guanylyltransferase: AP3564_11460.
- Alternative to steps 3-4: Adenosyl cobyrinate hexaamide <=> Adenosyl cobinamide phosphate. Adenosyl cobyrinate hexaamide + D-1-Aminopropan-2-ol O-phosphate + ATP <=> Adenosyl cobinamide phosphate + ADP + Orthophosphate (R06529, EC 6.3.1.10). Catalysed by adenosylcobinamide-phosphate synthase: AP3564_11450.
(5) Adenosyl cobinamide phosphate <=> Adenosine-GDP-cobinamide. Adenosyl cobinamide phosphate + GTP <=> Adenosine-GDP-cobinamide + Diphosphate (R05222, EC 2.7.7.62). Catalysed by adenosylcobinamide kinase / adenosylcobinamide-phosphate guanylyltransferase: AP3564_11460.
(6) New starting compound: Dimethylbenzimidazole <=> N1-(5-Phospho-alpha-D-ribosyl)-5,6-dimethylbenzimidazole. Reaction R04148.
(7) N1-(5-Phospho-alpha-D-ribosyl)-5,6-dimethylbenzimidazole <=> alpha-Ribazole. N1-(5-Phospho-alpha-D-ribosyl)-5,6-dimethylbenzimidazole + H2O <=> alpha-Ribazole + Orthophosphate (R04594, EC 3.1.3.73). Catalysed by alpha-ribazole phosphatase: AP3564_11475.
(8) Adenosine-GDP-cobinamide + alpha-Ribazole <=> Cobamide coenzyme. Cobamide coenzyme + GMP <=> Adenosine-GDP-cobinamide + alpha-Ribazole (R05223, EC 2.7.8.26). Catalysed by adenosylcobinamide-GDP ribazoletransferase: AP3564_11470.

Reaction sequence 54:
(1) Sulfur-carrier protein <=> Adenylyl-[sulfur-carrier protein]. Sulfur-carrier protein + ATP <=> Adenylyl-[sulfur-carrier protein] + Diphosphate (R07459, EC 2.7.7.73). Catalysed by sulfur carrier protein ThiS adenylyltransferase: AP3564_10230.
(2) Adenylyl-[sulfur-carrier protein] <=> Thiocarboxy-[sulfur-carrier protein]. [Enzyme]-S-sulfanylcysteine + Adenylyl-[sulfur-carrier protein] + Reduced acceptor <=> AMP + Thiocarboxy-[sulfur-carrier protein] + [Enzyme]-cysteine + Acceptor (R07461, EC 2.8.1.4). Catalysed by tRNA uracil 4-sulfurtransferase: AP3564_19515.
(3) New starting compound: Glycine <=> Iminoglycine. Glycine + Oxygen <=> Iminoglycine + Hydrogen peroxide (R07463, EC 1.4.3.19). Catalysed by glycine oxidase: AP3564_10215, AP3564_13740.
(4) 1-Deoxy-D-xylulose 5-phosphate + Iminoglycine + Thiocarboxy-[sulfur-carrier protein] <=> 2-[(2R,5Z)-2-Carboxy-4-methylthiazol-5(2H)-ylidene]ethyl phosphate. 1-Deoxy-D-xylulose 5-phosphate + Iminoglycine + Thiocarboxy-[sulfur-carrier protein] <=> 2-[(2R,5Z)-2-Carboxy-4-methylthiazol-5(2H)-ylidene]ethyl phosphate + Sulfur-carrier protein + 2 H2O (R10247, EC 2.8.1.10). Catalysed by thiazole synthase: AP3564_10225.
(5) 2-[(2R,5Z)-2-Carboxy-4-methylthiazol-5(2H)-ylidene]ethyl phosphate <=> 2-(2-Carboxy-4-methylthiazol-5-yl)ethyl phosphate (R09977, EC 5.3.99.10). Catalysed by thiazole tautomerase (transcriptional regulator TenI): AP3564_10210.
(6) New starting compound: Aminoimidazole ribotide <=> 4-Amino-2-methyl-5-(phosphooxymethyl)pyrimidine. Aminoimidazole ribotide + S-Adenosyl-L-methionine <=> 4-Amino-2-methyl-5-(phosphooxymethyl)pyrimidine + 5'-Deoxyadenosine + L-Methionine + Formate + CO (R03472, EC 4.1.99.17). Catalysed by phosphomethylpyrimidine synthase: AP3564_18410.
(7) 4-Amino-2-methyl-5-(phosphooxymethyl)pyrimidine <=> 4-Amino-5-hydroxymethyl-2-methylpyrimidine diphosphate. Reaction R04509 (AP3564_10235), as in step 3 of reaction sequence 40.
(8) 4-Amino-5-hydroxymethyl-2-methylpyrimidine diphosphate + 2-(2-Carboxy-4-methylthiazol-5-yl)ethyl phosphate <=> Thiamin monophosphate. 4-Amino-5-hydroxymethyl-2-methylpyrimidine diphosphate + 2-(2-Carboxy-4-methylthiazol-5-yl)ethyl phosphate <=> Thiamin monophosphate + Diphosphate + CO2 (R10712, EC 2.5.1.3). Catalysed by thiamine-phosphate pyrophosphorylase: AP3564_04275.
(9) Thiamin monophosphate <=> Thiamin diphosphate. ATP + Thiamin monophosphate <=> ADP + Thiamin diphosphate (R00617, EC 2.7.4.16). Catalysed by thiamine-monophosphate kinase: AP3564_06940.

Reaction sequence 55 (genes listed for only part of it):
(1) Chorismate <=> Isochorismate (R01717, EC 5.4.4.2). Catalysed by menaquinone-specific isochorismate synthase: AP3564_09470.
(2) Isochorismate <=> 2-Succinyl-5-enolpyruvyl-6-hydroxy-3-cyclohexene-1-carboxylate. Isochorismate + 2-Oxoglutarate <=> 2-Succinyl-5-enolpyruvyl-6-hydroxy-3-cyclohexene-1-carboxylate + CO2 (R08165, EC 2.2.1.9). Catalysed by 2-succinyl-5-enolpyruvyl-6-hydroxy-3-cyclohexene-1-carboxylate synthase: AP3564_09475.
(3) 2-Succinyl-5-enolpyruvyl-6-hydroxy-3-cyclohexene-1-carboxylate <=> (1R,6R)-6-Hydroxy-2-succinylcyclohexa-2,4-diene-1-carboxylate. 2-Succinyl-5-enolpyruvyl-6-hydroxy-3-cyclohexene-1-carboxylate <=> (1R,6R)-6-Hydroxy-2-succinylcyclohexa-2,4-diene-1-carboxylate + Pyruvate (R08166, EC 4.2.99.20). Catalysed by 2-succinyl-6-hydroxy-2,4-cyclohexadiene-1-carboxylate synthase: AP3564_09480.
(4) (1R,6R)-6-Hydroxy-2-succinylcyclohexa-2,4-diene-1-carboxylate <=> 2-Succinylbenzoate. 2-Succinylbenzoate + H2O <=> (1R,6R)-6-Hydroxy-2-succinylcyclohexa-2,4-diene-1-carboxylate (R04031, EC 4.2.1.113). Catalysed by o-succinylbenzoate synthase: AP3564_01490.
(5) 2-Succinylbenzoate <=> 2-Succinylbenzoyl-CoA. ATP + 2-Succinylbenzoate + CoA <=> AMP + Diphosphate + 2-Succinylbenzoyl-CoA (R04030, EC 6.2.1.26). Catalysed by o-succinylbenzoate---CoA ligase: AP3564_09490.
(6) 2-Succinylbenzoyl-CoA <=> 1,4-Dihydroxy-2-naphthoyl-CoA. 2-Succinylbenzoyl-CoA <=> 1,4-Dihydroxy-2-naphthoyl-CoA + H2O (R07263, EC 4.1.3.36). Catalysed by naphthoate synthase: AP3564_09485.
(7) 1,4-Dihydroxy-2-naphthoyl-CoA <=> 1,4-Dihydroxy-2-naphthoate. Reaction R07262.

Name of this pathway: Metabolic pathways - Aeribacillus pallidus
KEGG pathway apak01100
